Fatty acid metabolism - Qipengyuania profunda
KEGG pathway qpr01212
Organism: Qipengyuania profunda (Prokaryotes > Bacteria > Alphaproteobacteria > Qipengyuania)
The steps and any description are KEGG's general ones. This genome's genes are matched to them by orthology.
Only part of this genome's gene assignments is listed here.
Class: Pathway map

Fatty acid biosynthesis, elongation (module M00083, complete in this genome):
Step 1: Acetyl-[acyl-carrier protein] + Malonyl-[acyl-carrier protein] => Acetoacetyl-[acp]. Acetyl-[acyl-carrier protein] + Malonyl-[acyl-carrier protein] <=> Acetoacetyl-[acp] + CO2 + Acyl-carrier protein (R04355, EC 2.3.1.179). Catalysed by 3-oxoacyl-[acyl-carrier-protein] synthase II: fabF (SD421_12275).
Step 2: Acetoacetyl-[acp] => (3R)-3-Hydroxybutanoyl-[acyl-carrier protein]. (3R)-3-Hydroxybutanoyl-[acyl-carrier protein] + NADP+ <=> Acetoacetyl-[acp] + NADPH + H+ (R04533, EC 1.1.1.100). Catalysed by 3-oxoacyl-[acyl-carrier protein] reductase: SD421_07185, SD421_09665, fabG (SD421_09715), SD421_09880.
Step 3: (3R)-3-Hydroxybutanoyl-[acyl-carrier protein] => But-2-enoyl-[acyl-carrier protein]. (3R)-3-Hydroxybutanoyl-[acyl-carrier protein] <=> But-2-enoyl-[acyl-carrier protein] + H2O (R04428, EC 4.2.1.59). Catalysed by 3-hydroxyacyl-[acyl-carrier-protein] dehydratase: fabZ (SD421_12425).
Step 4: But-2-enoyl-[acyl-carrier protein] => Butyryl-[acp]. Butyryl-[acp] + NAD+ <=> But-2-enoyl-[acyl-carrier protein] + NADH + H+ (R04429, EC 1.3.1.9). Catalysed by enoyl-[acyl-carrier protein] reductase I: fabI (SD421_02250). Alternatively: Butyryl-[acp] + NADP+ <=> But-2-enoyl-[acyl-carrier protein] + NADPH + H+ (R04430, EC 1.3.1.10). Catalysed by enoyl-[acyl-carrier protein] reductase I: fabI.
Step 5: Butyryl-[acp] + Malonyl-[acyl-carrier protein] => 3-Oxohexanoyl-[acp]. Butyryl-[acp] + Malonyl-[acyl-carrier protein] <=> 3-Oxohexanoyl-[acp] + CO2 + Acyl-carrier protein (R04952, EC 2.3.1.179). Catalysed by 3-oxoacyl-[acyl-carrier-protein] synthase II: fabF.
Step 6: 3-Oxohexanoyl-[acp] => (3R)-3-Hydroxyhexanoyl-[acyl-carrier protein]. (3R)-3-Hydroxyhexanoyl-[acyl-carrier protein] + NADP+ <=> 3-Oxohexanoyl-[acp] + NADPH + H+ (R04953, EC 1.1.1.100). Catalysed by 3-oxoacyl-[acyl-carrier protein] reductase: SD421_07185, SD421_09665, fabG, SD421_09880.
Step 7: (3R)-3-Hydroxyhexanoyl-[acyl-carrier protein] => trans-Hex-2-enoyl-[acp]. (3R)-3-Hydroxyhexanoyl-[acyl-carrier protein] <=> trans-Hex-2-enoyl-[acp] + H2O (R04954, EC 4.2.1.59). Catalysed by 3-hydroxyacyl-[acyl-carrier-protein] dehydratase: fabZ.
Step 8: trans-Hex-2-enoyl-[acp] => Hexanoyl-[acp]. Hexanoyl-[acp] + NAD+ <=> trans-Hex-2-enoyl-[acp] + NADH + H+ (R04955, EC 1.3.1.9). Catalysed by enoyl-[acyl-carrier protein] reductase I: fabI. Alternatively: Hexanoyl-[acp] + NADP+ <=> trans-Hex-2-enoyl-[acp] + NADPH + H+ (R04956, EC 1.3.1.10). Catalysed by enoyl-[acyl-carrier protein] reductase I: fabI.
Step 9: Hexanoyl-[acp] + Malonyl-[acyl-carrier protein] => 3-Oxooctanoyl-[acp]. Hexanoyl-[acp] + Malonyl-[acyl-carrier protein] <=> 3-Oxooctanoyl-[acp] + CO2 + Acyl-carrier protein (R04957, EC 2.3.1.179). Catalysed by 3-oxoacyl-[acyl-carrier-protein] synthase II: fabF.
Step 10: 3-Oxooctanoyl-[acp] => (3R)-3-Hydroxyoctanoyl-[acyl-carrier protein]. (3R)-3-Hydroxyoctanoyl-[acyl-carrier protein] + NADP+ <=> 3-Oxooctanoyl-[acp] + NADPH + H+ (R04536, EC 1.1.1.100). Catalysed by 3-oxoacyl-[acyl-carrier protein] reductase: SD421_07185, SD421_09665, fabG, SD421_09880.
Step 11: (3R)-3-Hydroxyoctanoyl-[acyl-carrier protein] => trans-Oct-2-enoyl-[acp]. (3R)-3-Hydroxyoctanoyl-[acyl-carrier protein] <=> trans-Oct-2-enoyl-[acp] + H2O (R04537, EC 4.2.1.59). Catalysed by 3-hydroxyacyl-[acyl-carrier-protein] dehydratase: fabZ.
Step 12: trans-Oct-2-enoyl-[acp] => Octanoyl-[acp]. Octanoyl-[acp] + NAD+ <=> trans-Oct-2-enoyl-[acp] + NADH + H+ (R04958, EC 1.3.1.9). Catalysed by enoyl-[acyl-carrier protein] reductase I: fabI. Alternatively: Octanoyl-[acp] + NADP+ <=> trans-Oct-2-enoyl-[acp] + NADPH + H+ (R04959, EC 1.3.1.10). Catalysed by enoyl-[acyl-carrier protein] reductase I: fabI.
Step 13: Octanoyl-[acp] + Malonyl-[acyl-carrier protein] => 3-Oxodecanoyl-[acp]. Octanoyl-[acp] + Malonyl-[acyl-carrier protein] <=> 3-Oxodecanoyl-[acp] + CO2 + Acyl-carrier protein (R04960, EC 2.3.1.179). Catalysed by 3-oxoacyl-[acyl-carrier-protein] synthase II: fabF.
Step 14: 3-Oxodecanoyl-[acp] => (3R)-3-Hydroxydecanoyl-[acyl-carrier protein]. (3R)-3-Hydroxydecanoyl-[acyl-carrier protein] + NADP+ <=> 3-Oxodecanoyl-[acp] + NADPH (R04534, EC 1.1.1.100). Catalysed by 3-oxoacyl-[acyl-carrier protein] reductase: SD421_07185, SD421_09665, fabG, SD421_09880.
Step 15: (3R)-3-Hydroxydecanoyl-[acyl-carrier protein] => trans-Dec-2-enoyl-[acp]. (3R)-3-Hydroxydecanoyl-[acyl-carrier protein] <=> trans-Dec-2-enoyl-[acp] + H2O (R04535, EC 4.2.1.59). Catalysed by 3-hydroxyacyl-[acyl-carrier-protein] dehydratase: fabZ.
Step 16: trans-Dec-2-enoyl-[acp] => Decanoyl-[acp]. Decanoyl-[acp] + NAD+ <=> trans-Dec-2-enoyl-[acp] + NADH + H+ (R04961, EC 1.3.1.9). Catalysed by enoyl-[acyl-carrier protein] reductase I: fabI. Alternatively: Decanoyl-[acp] + NADP+ <=> trans-Dec-2-enoyl-[acp] + NADPH + H+ (R04962, EC 1.3.1.10). Catalysed by enoyl-[acyl-carrier protein] reductase I: fabI.
Step 17: Decanoyl-[acp] + Malonyl-[acyl-carrier protein] => 3-Oxododecanoyl-[acp]. Decanoyl-[acp] + Malonyl-[acyl-carrier protein] <=> 3-Oxododecanoyl-[acp] + CO2 + Acyl-carrier protein (R04963, EC 2.3.1.179). Catalysed by 3-oxoacyl-[acyl-carrier-protein] synthase II: fabF.
Step 18: 3-Oxododecanoyl-[acp] => (3R)-3-Hydroxydodecanoyl-[acyl-carrier protein]. (3R)-3-Hydroxydodecanoyl-[acyl-carrier protein] + NADP+ <=> 3-Oxododecanoyl-[acp] + NADPH + H+ (R04964, EC 1.1.1.100). Catalysed by 3-oxoacyl-[acyl-carrier protein] reductase: SD421_07185, SD421_09665, fabG, SD421_09880.
Step 19: (3R)-3-Hydroxydodecanoyl-[acyl-carrier protein] => trans-Dodec-2-enoyl-[acp]. (3R)-3-Hydroxydodecanoyl-[acyl-carrier protein] <=> trans-Dodec-2-enoyl-[acp] + H2O (R04965, EC 4.2.1.59). Catalysed by 3-hydroxyacyl-[acyl-carrier-protein] dehydratase: fabZ.
Step 20: trans-Dodec-2-enoyl-[acp] => Dodecanoyl-[acyl-carrier protein]. Dodecanoyl-[acyl-carrier protein] + NAD+ <=> trans-Dodec-2-enoyl-[acp] + NADH + H+ (R04724, EC 1.3.1.9). Catalysed by enoyl-[acyl-carrier protein] reductase I: fabI. Alternatively: Dodecanoyl-[acyl-carrier protein] + NADP+ <=> trans-Dodec-2-enoyl-[acp] + NADPH + H+ (R04725, EC 1.3.1.10). Catalysed by enoyl-[acyl-carrier protein] reductase I: fabI.
Step 21: Dodecanoyl-[acyl-carrier protein] + Malonyl-[acyl-carrier protein] => 3-Oxotetradecanoyl-[acp]. Dodecanoyl-[acyl-carrier protein] + Malonyl-[acyl-carrier protein] <=> 3-Oxotetradecanoyl-[acp] + CO2 + Acyl-carrier protein (R04726, EC 2.3.1.179). Catalysed by 3-oxoacyl-[acyl-carrier-protein] synthase II: fabF.
Step 22: 3-Oxotetradecanoyl-[acp] => (3R)-3-Hydroxytetradecanoyl-[acyl-carrier protein]. (3R)-3-Hydroxytetradecanoyl-[acyl-carrier protein] + NADP+ <=> 3-Oxotetradecanoyl-[acp] + NADPH + H+ (R04566, EC 1.1.1.100). Catalysed by 3-oxoacyl-[acyl-carrier protein] reductase: SD421_07185, SD421_09665, fabG, SD421_09880.
Step 23: (3R)-3-Hydroxytetradecanoyl-[acyl-carrier protein] => trans-Tetradec-2-enoyl-[acp]. (3R)-3-Hydroxytetradecanoyl-[acyl-carrier protein] <=> trans-Tetradec-2-enoyl-[acp] + H2O (R04568, EC 4.2.1.59). Catalysed by 3-hydroxyacyl-[acyl-carrier-protein] dehydratase: fabZ.
Step 24: trans-Tetradec-2-enoyl-[acp] => Tetradecanoyl-[acp]. Tetradecanoyl-[acp] + NAD+ <=> trans-Tetradec-2-enoyl-[acp] + NADH + H+ (R04966, EC 1.3.1.9). Catalysed by enoyl-[acyl-carrier protein] reductase I: fabI. Alternatively: Tetradecanoyl-[acp] + NADP+ <=> trans-Tetradec-2-enoyl-[acp] + NADPH + H+ (R04967, EC 1.3.1.10). Catalysed by enoyl-[acyl-carrier protein] reductase I: fabI.
Step 25: Tetradecanoyl-[acp] + Malonyl-[acyl-carrier protein] => 3-Oxohexadecanoyl-[acp]. Tetradecanoyl-[acp] + Malonyl-[acyl-carrier protein] <=> 3-Oxohexadecanoyl-[acp] + CO2 + Acyl-carrier protein (R04968, EC 2.3.1.179). Catalysed by 3-oxoacyl-[acyl-carrier-protein] synthase II: fabF.
Step 26: 3-Oxohexadecanoyl-[acp] => (3R)-3-Hydroxypalmitoyl-[acyl-carrier protein]. (3R)-3-Hydroxypalmitoyl-[acyl-carrier protein] + NADP+ <=> 3-Oxohexadecanoyl-[acp] + NADPH + H+ (R04543, EC 1.1.1.100). Catalysed by 3-oxoacyl-[acyl-carrier protein] reductase: SD421_07185, SD421_09665, fabG, SD421_09880.
Step 27: (3R)-3-Hydroxypalmitoyl-[acyl-carrier protein] => trans-Hexadec-2-enoyl-[acp]. (3R)-3-Hydroxypalmitoyl-[acyl-carrier protein] <=> trans-Hexadec-2-enoyl-[acp] + H2O (R04544, EC 4.2.1.59). Catalysed by 3-hydroxyacyl-[acyl-carrier-protein] dehydratase: fabZ.
Step 28: trans-Hexadec-2-enoyl-[acp] => Hexadecanoyl-[acp]. Hexadecanoyl-[acp] + NAD+ <=> trans-Hexadec-2-enoyl-[acp] + NADH + H+ (R04969, EC 1.3.1.9). Catalysed by enoyl-[acyl-carrier protein] reductase I: fabI. Alternatively: Hexadecanoyl-[acp] + NADP+ <=> trans-Hexadec-2-enoyl-[acp] + NADPH + H+ (R04970, EC 1.3.1.10). Catalysed by enoyl-[acyl-carrier protein] reductase I: fabI.

beta-Oxidation (module M00087, complete in this genome):
Step 1: Palmitoyl-CoA => trans-Hexadec-2-enoyl-CoA. Palmitoyl-CoA + FAD <=> trans-Hexadec-2-enoyl-CoA + FADH2 (R01279, EC 1.3.8.7, 1.3.8.8). Catalysed by acyl-CoA dehydrogenase: SD421_04225, SD421_05205, SD421_06285, SD421_07180, SD421_15805; long-chain-acyl-CoA dehydrogenase: SD421_07595.
Step 2: trans-Hexadec-2-enoyl-CoA <=> (S)-3-Hydroxyhexadecanoyl-CoA. (S)-3-Hydroxyhexadecanoyl-CoA <=> trans-Hexadec-2-enoyl-CoA + H2O (R04738, EC 4.2.1.17). Catalysed by enoyl-CoA hydratase: SD421_15280.
Step 3: (S)-3-Hydroxyhexadecanoyl-CoA <=> 3-Oxopalmitoyl-CoA. (S)-3-Hydroxyhexadecanoyl-CoA + NAD+ <=> 3-Oxopalmitoyl-CoA + NADH + H+ (R04737, EC 1.1.1.35). Catalysed by 3-hydroxyacyl-CoA dehydrogenase: SD421_07120.
Step 4: 3-Oxopalmitoyl-CoA <=> Tetradecanoyl-CoA + Acetyl-CoA. Tetradecanoyl-CoA + Acetyl-CoA <=> CoA + 3-Oxopalmitoyl-CoA (R03991, EC 2.3.1.16). Catalysed by acetyl-CoA acyltransferase: SD421_03480, SD421_14225.
Step 5: Tetradecanoyl-CoA => trans-Tetradec-2-enoyl-CoA. Tetradecanoyl-CoA + FAD <=> trans-Tetradec-2-enoyl-CoA + FADH2 (R03990, EC 1.3.8.7, 1.3.8.8). Catalysed by acyl-CoA dehydrogenase: SD421_04225, SD421_05205, SD421_06285, SD421_07180, SD421_15805; long-chain-acyl-CoA dehydrogenase: SD421_07595.
Step 6: trans-Tetradec-2-enoyl-CoA <=> (S)-3-Hydroxytetradecanoyl-CoA. (S)-3-Hydroxytetradecanoyl-CoA <=> trans-Tetradec-2-enoyl-CoA + H2O (R04740, EC 4.2.1.17). Catalysed by enoyl-CoA hydratase: SD421_15280.
Step 7: (S)-3-Hydroxytetradecanoyl-CoA <=> 3-Oxotetradecanoyl-CoA. (S)-3-Hydroxytetradecanoyl-CoA + NAD+ <=> 3-Oxotetradecanoyl-CoA + NADH (R04739, EC 1.1.1.35). Catalysed by 3-hydroxyacyl-CoA dehydrogenase: SD421_07120.
Step 8: 3-Oxotetradecanoyl-CoA <=> Lauroyl-CoA + Acetyl-CoA. Lauroyl-CoA + Acetyl-CoA <=> CoA + 3-Oxotetradecanoyl-CoA (R03858, EC 2.3.1.16). Catalysed by acetyl-CoA acyltransferase: SD421_03480, SD421_14225.
Step 9: Lauroyl-CoA => 2-trans-Dodecenoyl-CoA. Lauroyl-CoA + FAD <=> 2-trans-Dodecenoyl-CoA + FADH2 (R03857, EC 1.3.8.7, 1.3.8.8). Catalysed by acyl-CoA dehydrogenase: SD421_04225, SD421_05205, SD421_06285, SD421_07180, SD421_15805; long-chain-acyl-CoA dehydrogenase: SD421_07595.
Step 10: 2-trans-Dodecenoyl-CoA <=> (S)-3-Hydroxydodecanoyl-CoA. (S)-3-Hydroxydodecanoyl-CoA <=> 2-trans-Dodecenoyl-CoA + H2O (R04170, EC 4.2.1.17). Catalysed by enoyl-CoA hydratase: SD421_15280.
Step 11: (S)-3-Hydroxydodecanoyl-CoA <=> 3-Oxododecanoyl-CoA. (S)-3-Hydroxydodecanoyl-CoA + NAD+ <=> 3-Oxododecanoyl-CoA + NADH + H+ (R04741, EC 1.1.1.35). Catalysed by 3-hydroxyacyl-CoA dehydrogenase: SD421_07120.
Step 12: 3-Oxododecanoyl-CoA <=> Decanoyl-CoA + Acetyl-CoA. Decanoyl-CoA + Acetyl-CoA <=> CoA + 3-Oxododecanoyl-CoA (R04742, EC 2.3.1.16). Catalysed by acetyl-CoA acyltransferase: SD421_03480, SD421_14225.
Step 13: Decanoyl-CoA => trans-Dec-2-enoyl-CoA. Decanoyl-CoA + FAD <=> trans-Dec-2-enoyl-CoA + FADH2 (R04754, EC 1.3.8.7, 1.3.8.8). Catalysed by acyl-CoA dehydrogenase: SD421_04225, SD421_05205, SD421_06285, SD421_07180, SD421_15805; long-chain-acyl-CoA dehydrogenase: SD421_07595.
Step 14: trans-Dec-2-enoyl-CoA <=> (S)-Hydroxydecanoyl-CoA. (S)-Hydroxydecanoyl-CoA <=> trans-Dec-2-enoyl-CoA + H2O (R04744, EC 4.2.1.17). Catalysed by enoyl-CoA hydratase: SD421_15280.
Step 15: (S)-Hydroxydecanoyl-CoA <=> 3-Oxodecanoyl-CoA. (S)-Hydroxydecanoyl-CoA + NAD+ <=> 3-Oxodecanoyl-CoA + NADH + H+ (R04743, EC 1.1.1.35). Catalysed by 3-hydroxyacyl-CoA dehydrogenase: SD421_07120.
Step 16: 3-Oxodecanoyl-CoA <=> Octanoyl-CoA + Acetyl-CoA. Octanoyl-CoA + Acetyl-CoA <=> CoA + 3-Oxodecanoyl-CoA (R03778, EC 2.3.1.16). Catalysed by acetyl-CoA acyltransferase: SD421_03480, SD421_14225.
Step 17: Octanoyl-CoA => trans-Oct-2-enoyl-CoA. Octanoyl-CoA + FAD <=> trans-Oct-2-enoyl-CoA + FADH2 (R03777, EC 1.3.8.7, 1.3.8.8). Catalysed by acyl-CoA dehydrogenase: SD421_04225, SD421_05205, SD421_06285, SD421_07180, SD421_15805; long-chain-acyl-CoA dehydrogenase: SD421_07595.
Step 18: trans-Oct-2-enoyl-CoA <=> (S)-3-Hydroxyoctanoyl-CoA. (S)-3-Hydroxyoctanoyl-CoA <=> trans-Oct-2-enoyl-CoA + H2O (R04746, EC 4.2.1.17). Catalysed by enoyl-CoA hydratase: SD421_15280.
Step 19: (S)-3-Hydroxyoctanoyl-CoA <=> 3-Oxooctanoyl-CoA. (S)-3-Hydroxyoctanoyl-CoA + NAD+ <=> 3-Oxooctanoyl-CoA + NADH + H+ (R04745, EC 1.1.1.35). Catalysed by 3-hydroxyacyl-CoA dehydrogenase: SD421_07120.
Step 20: 3-Oxooctanoyl-CoA <=> Hexanoyl-CoA + Acetyl-CoA. Hexanoyl-CoA + Acetyl-CoA <=> CoA + 3-Oxooctanoyl-CoA (R04747, EC 2.3.1.16). Catalysed by acetyl-CoA acyltransferase: SD421_03480, SD421_14225.
Step 21: Hexanoyl-CoA => trans-Hex-2-enoyl-CoA. Hexanoyl-CoA + FAD <=> trans-Hex-2-enoyl-CoA + FADH2 (R04751, EC 1.3.8.7, 1.3.8.8). Catalysed by acyl-CoA dehydrogenase: SD421_04225, SD421_05205, SD421_06285, SD421_07180, SD421_15805; long-chain-acyl-CoA dehydrogenase: SD421_07595.
Step 22: trans-Hex-2-enoyl-CoA <=> (S)-Hydroxyhexanoyl-CoA. (S)-Hydroxyhexanoyl-CoA <=> trans-Hex-2-enoyl-CoA + H2O (R04749, EC 4.2.1.17). Catalysed by enoyl-CoA hydratase: SD421_15280.
Step 23: (S)-Hydroxyhexanoyl-CoA <=> 3-Oxohexanoyl-CoA. (S)-Hydroxyhexanoyl-CoA + NAD+ <=> 3-Oxohexanoyl-CoA + NADH + H+ (R04748, EC 1.1.1.35). Catalysed by 3-hydroxyacyl-CoA dehydrogenase: SD421_07120.
Step 24: 3-Oxohexanoyl-CoA <=> Butanoyl-CoA + Acetyl-CoA. Acetyl-CoA + Butanoyl-CoA <=> CoA + 3-Oxohexanoyl-CoA (R01177, EC 2.3.1.16, 2.3.1.9). Catalysed by acetyl-CoA C-acetyltransferase: SD421_03530, SD421_07585, SD421_10310, SD421_12190; acetyl-CoA acyltransferase: SD421_03480, SD421_14225.
Step 25: Butanoyl-CoA <=> Crotonoyl-CoA. Butanoyl-CoA + FAD <=> FADH2 + Crotonoyl-CoA (R01175, EC 1.3.8.7). Catalysed by acyl-CoA dehydrogenase: SD421_04225, SD421_05205, SD421_06285, SD421_07180, SD421_15805.
Step 26: Crotonoyl-CoA <=> (S)-3-Hydroxybutanoyl-CoA. (S)-3-Hydroxybutanoyl-CoA <=> Crotonoyl-CoA + H2O (R03026, EC 4.2.1.17). Catalysed by enoyl-CoA hydratase: SD421_15280.
Step 27: (S)-3-Hydroxybutanoyl-CoA <=> Acetoacetyl-CoA. (S)-3-Hydroxybutanoyl-CoA + NAD+ <=> Acetoacetyl-CoA + NADH + H+ (R01975, EC 1.1.1.35). Catalysed by 3-hydroxyacyl-CoA dehydrogenase: SD421_07120.
Step 28: Acetoacetyl-CoA <=> Acetyl-CoA. 2 Acetyl-CoA <=> CoA + Acetoacetyl-CoA (R00238, EC 2.3.1.16, 2.3.1.9). Catalysed by acetyl-CoA C-acetyltransferase: SD421_03530, SD421_07585, SD421_10310, SD421_12190; acetyl-CoA acyltransferase: SD421_03480, SD421_14225.

Fatty acid biosynthesis, initiation (module M00082, partly present):
Step 1: Acetyl-CoA => Malonyl-CoA. ATP + Acetyl-CoA + HCO3- <=> ADP + Orthophosphate + Malonyl-CoA (R00742, EC 6.4.1.2). Catalysed by acetyl-CoA carboxylase, biotin carboxylase subunit: accC (SD421_12715); acetyl-CoA carboxylase carboxyl transferase subunit beta: accD (SD421_09440); acetyl-CoA carboxylase biotin carboxyl carrier protein: accB (SD421_12710).
Step 2: Malonyl-CoA => Malonyl-[acyl-carrier protein]. Malonyl-CoA + Acyl-carrier protein <=> CoA + Malonyl-[acyl-carrier protein] (R01626, EC 2.3.1.39). Catalysed by [acyl-carrier-protein] S-malonyltransferase: fabD (SD421_09710).
Step 3: From the substrate of step 1: Acetyl-CoA => Acetyl-[acyl-carrier protein]. Reaction R01624.
Step 4: Acetyl-[acyl-carrier protein] + Malonyl-[acyl-carrier protein] => Acetoacetyl-[acp]. Reaction R04355 (fabF), as in step 1 of module M00083.
* Alternative to steps 3-4: Acetyl-CoA + Malonyl-[acyl-carrier protein] => Acetoacetyl-[acp]. Acetyl-CoA + Malonyl-[acyl-carrier protein] <=> Acetoacetyl-[acp] + CoA + CO2 (R10707, EC 2.3.1.180). Catalysed by 3-oxoacyl-[acyl-carrier-protein] synthase III: SD421_08190.

Further reactions:
* Hexadecanoic acid => Palmitoyl-CoA. ATP + Hexadecanoic acid + CoA <=> AMP + Palmitoyl-CoA + Diphosphate (R01280, EC 6.2.1.3). Catalysed by long-chain-fatty-acid---CoA ligase: SD421_02315, SD421_02690.
* Hexadecanoyl-[acp] => 3-Oxostearoyl-[acp]. Hexadecanoyl-[acp] + Malonyl-[acyl-carrier protein] <=> 3-Oxostearoyl-[acp] + Acyl-carrier protein + CO2 (R07762, EC 2.3.1.179). Catalysed by 3-oxoacyl-[acyl-carrier-protein] synthase II: fabF.
* 3-Oxostearoyl-[acp] => (3R)-3-Hydroxyoctadecanoyl-[acyl-carrier protein]. 3-Oxostearoyl-[acp] + NADPH + H+ <=> (3R)-3-Hydroxyoctadecanoyl-[acyl-carrier protein] + NADP+ (R07763, EC 1.1.1.100). Catalysed by 3-oxoacyl-[acyl-carrier protein] reductase: SD421_07185, SD421_09665, fabG, SD421_09880.
* (3R)-3-Hydroxyoctadecanoyl-[acyl-carrier protein] => (2E)-Octadecenoyl-[acp]. (3R)-3-Hydroxyoctadecanoyl-[acyl-carrier protein] <=> (2E)-Octadecenoyl-[acp] + H2O (R07764, EC 2.3.1.-, 4.2.1.-). Catalysed by 3-hydroxyacyl-[acyl-carrier-protein] dehydratase: fabZ.
* (2E)-Octadecenoyl-[acp] => Octadecanoyl-[acyl-carrier protein]. (2E)-Octadecenoyl-[acp] + NADH + H+ <=> Octadecanoyl-[acyl-carrier protein] + NAD+ (R07765, EC 1.3.1.9). Catalysed by enoyl-[acyl-carrier protein] reductase I: fabI.

Modules complete in this genome:
* beta-Oxidation, acyl-CoA synthesis (M00086)
* Fatty acid biosynthesis, elongation (M00083)
* beta-Oxidation (M00087)
